Pathway: Biosynthesis of various antibiotics - Staphylococcus aureus MS4
KEGG pathway sams00998
Organism: Staphylococcus aureus MS4 (Prokaryotes > Bacteria > Bacilli > Staphylococcus)
Genes are placed on KEGG's reference pathway by orthology. The organism may not use every step.
Class: Metabolism > Biosynthesis of other secondary metabolites

[Reactions]
- Anthraniloyl-CoA => 2-Methylquinolin-4-ol. Anthraniloyl-CoA + 2 Malonyl-CoA <=> 2-Methylquinolin-4-ol + 3 CO2 + 3 CoA (R12049, EC 2.3.1.-). Catalysed by acyl carrier protein: NI36_05995.
- O-Phospho-L-serine => N-[(2S)-2-Amino-2-carboxyethyl]-L-glutamate. O-Phospho-L-serine + L-Glutamate <=> N-[(2S)-2-Amino-2-carboxyethyl]-L-glutamate + Orthophosphate (R11705, EC 2.5.1.140). Catalysed by N-(2-amino-2-carboxyethyl)-L-glutamate synthase: NI36_00500.
- N-[(2S)-2-Amino-2-carboxyethyl]-L-glutamate => L-2,3-Diaminopropanoate. N-[(2S)-2-Amino-2-carboxyethyl]-L-glutamate + NAD+ + H2O <=> 2-Oxoglutarate + L-2,3-Diaminopropanoate + NADH + H+ (R11655, EC 1.5.1.51). Catalysed by N-[(2S)-2-amino-2-carboxyethyl]-L-glutamate dehydrogenase: NI36_00505.
